Path2Models BMID000000141576: Nitrogen metabolism
Organism: Listeria monocytogenes serovar 1/2a (strain ATCC BAA-679 / EGD-e)
10 reactions and 11 genes.
The model assigns no subsystems; reactions are grouped by the KEGG pathway of their KEGG reaction, so a group may be only a fragment of its pathway. Arrows are two-way because the pipeline did not curate directions.

reaction | equation | compartment | EC | gene rule | PMID
MNXR32767_i: L-Glutamate:ammonia ligase (ADP-forming) | H(+) + L-glutamine zwitterion + ADP + phosphate <-> NH4(+) + ATP + L-glutamate | intracellular | 6.3.1.2 | glnA [lmo1299] | -
MNXR31609_i: L-Glutamate:NADP+ oxidoreductase (transaminating) | H(+) + 2-oxoglutarate + L-glutamine zwitterion + NADPH <-> NADP(+) + 2 L-glutamate | intracellular | 1.4.1.13 | gltD [lmo1733] or lmo1734 or lmo0560 or aspB [lmo1897] or ansB [lmo1663] | -
MNXR31608_i: L-glutamate:NAD+ oxidoreductase (transaminating) | H(+) + NADH(2-) + 2-oxoglutarate + L-glutamine zwitterion <-> NAD(+) + 2 L-glutamate | intracellular | 1.4.1.14 | gltD [lmo1733] or lmo1734 or lmo0560 or aspB [lmo1897] or ansB [lmo1663] | -
MNXR33333_i: L-Glutamate:NADP+ oxidoreductase (deaminating) | H2O + NADP(+) + L-glutamate <-> H(+) + NH4(+) + 2-oxoglutarate + NADPH | intracellular | 1.4.1.13, 1.4.1.2, 1.4.1.3, 1.4.1.4 | lmo0560 or gltD [lmo1733] or lmo1734 or aspB [lmo1897] or MetaCyc_LMO0560_MONOMER | -
MNXR32818_i: L-glutamate:NAD+ oxidoreductase (deaminating) | H2O + NAD(+) + L-glutamate <-> H(+) + NADH(2-) + NH4(+) + 2-oxoglutarate | intracellular | 1.4.1.2, 1.4.1.3, 1.4.1.4 | lmo0560 or gltD [lmo1733] or lmo1734 or aspB [lmo1897] | -
MNXR59798_i: Reduced flavodoxin:dinitrogen oxidoreductase (ATP-hydrolysing) | H2O + ATP + 6 a reduced flavodoxin + dinitrogen <-> 2 NH4(+) + 6 an oxidized flavodoxin + ADP + phosphate | intracellular | 1.19.6.1 | lmo1710 | -
MNXR6370_i: Carbon-dioxide:ammonia ligase (ADP-forming,carbamate-phosphorylating) | 3 H(+) + carbamoyl phosphate(2-) + 2 ADP + phosphate <-> CO(2) + NH4(+) + H2O + 2 ATP | intracellular | 6.3.4.16 | lmo0039 | -
MNXR2856_i: carbonate hydro-lyase (carbon-dioxide-forming) | H(+) + bicarbonate <-> CO(2) + H2O | intracellular | 1.6.5.4, 4.2.1.1 | lmo0811 or MetaCyc_LMO0811_MONOMER | -
MNXR56267_i: reduced ferredoxin:dinitrogen oxidoreductase (ATP-hydrolysing) | 8 H(+) + 8 reduced ferredoxin + 16 H2O + 16 ATP + dinitrogen <-> 2 NH4(+) + 8 oxidized ferredoxin + 16 ADP + 16 phosphate + H2 | intracellular | 1.18.6.1 | lmo1710 | -
MNXR5992_i: ATP:carbamate phosphotransferase | ATP + carbamate <-> carbamoyl phosphate(2-) + ADP | intracellular | 2.7.2.2, 6.3.4.16 | lmo0039 | -

Genes: gltD, lmo1734, lmo0560, aspB, ansB, MetaCyc_LMO0560_MONOMER, glnA, lmo0811, MetaCyc_LMO0811_MONOMER, lmo0039, lmo1710